Purine conversions in Staphylococcus aureus subsp. aureus JH1
Subsystem of Staphylococcus aureus subsp. aureus JH1 SEED model (ModelSEED/ProjectNotebooks), a genome-scale metabolic model of Staphylococcus aureus subsp. aureus JH1. It holds 30 reactions and 18 genes.

- Phosphate + H+ + Deoxyinosine ⇌ HYXN + deoxyribose-1-phosphate in the cytosol. Deoxyinosine:orthophosphate ribosyltransferase (EC 2.4.2.1), encoded by (peg.277) or (peg.814).
- H2O + Inosine ⇌ D-Ribose + HYXN in the cytosol. Inosine ribohydrolase (EC 3.2.2.1), encoded by peg.1995.
- H2O + Adenosine ⇌ D-Ribose + Adenine in the cytosol. Adenosine ribohydrolase (EC 3.2.2.1), encoded by peg.1995.
- H2O + Guanosine ⇌ D-Ribose + Guanine in the cytosol. Guanosine ribohydrolase (EC 3.2.2.1), encoded by peg.1995.
- H2O + Xanthosine ⇌ D-Ribose + XAN in the cytosol. Xanthosine ribohydrolase (EC 3.2.2.1), encoded by peg.1995.
- Phosphate + H+ + Xanthosine ⇌ XAN + Ribose 1-phosphate in the cytosol. Xanthosine:orthophosphate ribosyltransferase (EC 2.4.2.1), encoded by (peg.277) or (peg.814).
- PRPP + XAN → PPi + XMP in the cytosol. XMP:pyrophosphate phosphoribosyltransferase (EC 2.4.2.8), encoded by peg.468.
- H2O + ATP + L-Glutamine + XMP → PPi + AMP + L-Glutamate + H+ + GMP in the cytosol. Xanthosine-5'-phosphate:L-glutamine amido-ligase (AMP-forming) (EC 6.3.5.2), encoded by peg.470.
- NADPH + 2 H+ + GMP → NADP + NH3 + IMP in the cytosol. NADH:guanosine-5'-phosphate oxidoreductase(deaminating) (EC 1.7.1.7), encoded by peg.1513.
- H2O + NAD + IMP ⇌ NADH + H+ + XMP in the cytosol. IMP:NAD+ oxidoreductase (EC 1.1.1.205), encoded by peg.474.
- H2O + XMP → Phosphate + H+ + Xanthosine in the cytosol. Xanthosine 5'-phosphate phosphohydrolase (EC 3.1.3.5), encoded by (peg.2318) or (peg.950).
- GTP + L-Aspartate + IMP → Phosphate + GDP + 2 H+ + Adenylosuccinate in the cytosol. IMP:L-aspartate ligase (GDP-forming) (EC 6.3.4.4), encoded by peg.988.
- Adenylosuccinate ⇌ AMP + Fumarate in the cytosol. N6-(1,2-Dicarboxyethyl)AMP AMP-lyase (EC 4.3.2.2), encoded by peg.2631.
- H2O + IMP → Phosphate + H+ + Inosine in the cytosol. Inosine 5'-monophosphate phosphohydrolase (EC 3.1.3.5), encoded by (peg.2318) or (peg.950).
- Phosphate + H+ + Inosine ⇌ HYXN + Ribose 1-phosphate in the cytosol. inosine:orthophosphate ribosyltransferase (EC 2.4.2.1), encoded by (peg.277) or (peg.814).
- PRPP + HYXN → PPi + IMP in the cytosol. IMP:pyrophosphate phosphoribosyltransferase (EC 2.4.2.8), encoded by peg.2212.
- Phosphate + H+ + Adenosine ⇌ Adenine + Ribose 1-phosphate in the cytosol. Adenosine:orthophosphate ribosyltransferase (EC 2.4.2.1), encoded by (peg.277) or (peg.814).
- PRPP + Adenine → PPi + AMP in the cytosol. AMP:pyrophosphate phosphoribosyltransferase (EC 2.4.2.7), encoded by peg.727.
- Phosphate + H+ + Guanosine ⇌ Guanine + Ribose 1-phosphate in the cytosol. guanosine:orthophosphate ribosyltransferase (EC 2.4.2.1), encoded by (peg.277) or (peg.814).
- PRPP + Guanine → PPi + GMP in the cytosol. GMP:pyrophosphate phosphoribosyltransferase (EC 2.4.2.7), encoded by peg.2212.
- H2O + GMP → Phosphate + H+ + Guanosine in the cytosol. Guanosine 5'-monophosphate phosphohydrolase (EC 3.1.3.5), encoded by (peg.2318) or (peg.950).
- ATP + AMP ⇌ 2 ADP in the cytosol. ATP:AMP phosphotransferase (EC 2.7.4.3), encoded by peg.54.
- H2O + dGTP ⇌ H+ + Deoxyguanosine + Triphosphate in the cytosol. dGTP triphosphohydrolase (EC 3.1.5.1), encoded by peg.2335.
- ATP + Deoxyguanosine ⇌ ADP + dGMP in the cytosol. ATP:deoxyguanosine 5'-phosphotransferase (EC 2.7.1.113), encoded by (peg.2450) or (peg.2451).
- H2O + dGMP → Phosphate + H+ + Deoxyguanosine in the cytosol. 2'-Deoxyguanosine 5'-monophosphate phosphohydrolase (EC 3.1.3.5), encoded by (peg.2318) or (peg.950).
- H2O + AMP → Phosphate + H+ + Adenosine in the cytosol. Adenosine 5'-monophosphate phosphohydrolase (EC 3.1.3.5), encoded by (peg.2318) or (peg.950).
- ATP + GDP ⇌ ADP + GTP in the cytosol. ATP:nucleoside-diphosphate phosphatransferase (EC 2.7.4.6), encoded by peg.1433.
- ATP + Deoxyadenosine ⇌ ADP + dAMP in the cytosol. ATP:deoxyadenosine 5'-phosphotransferase (EC 2.7.1.76), encoded by (peg.2450) or (peg.2451).
- ATP + dAMP ⇌ ADP + dADP in the cytosol. ATP:AMP phosphotransferase (EC 2.7.4.3), encoded by peg.54.
- H2O + dAMP → Phosphate + H+ + Deoxyadenosine in the cytosol. 2'-Deoxyadenosine 5'-monophosphate phosphohydrolase (EC 3.1.3.5), encoded by (peg.2318) or (peg.950).